Folate Metabolism in an organism or community that the file does not name
Subsystem of iEco1335_W3110 (laurashub/BMI206IndividualProject), a genome-scale metabolic model of an organism or community that the file does not name. It holds 6 reactions and 8 genes.

- Glycolaldehyde + H2O + Nicotinamide adenine dinucleotide → Glycolate + 2 H+ + Nicotinamide adenine dinucleotide - reduced in the cytosol. Glycolaldehyde dehydrogenase (EC 1.2.1.21), encoded by ECK1408.
- 10-Formyltetrahydrofolate + H2O → Formate + H+ + 5,6,7,8-Tetrahydrofolate in the cytosol. formyltetrahydrofolate deformylase (EC 3.5.1.10), encoded by ECK1227.
- Glycine + Nicotinamide adenine dinucleotide + 5,6,7,8-Tetrahydrofolate → CO2 + 5,10-Methylenetetrahydrofolate + Nicotinamide adenine dinucleotide - reduced + Ammonium in the cytosol. Glycine Cleavage System, encoded by ECK0115 and ECK2898 and ECK2899 and ECK2900.
- 5,10-Methylenetetrahydrofolate + Nicotinamide adenine dinucleotide phosphate ⇌ 5,10-Methenyltetrahydrofolate + Nicotinamide adenine dinucleotide phosphate - reduced in the cytosol. methylenetetrahydrofolate dehydrogenase (NADP) (EC 1.5.1.5), encoded by ECK0522.
- H2O + 5,10-Methenyltetrahydrofolate ⇌ 10-Formyltetrahydrofolate + H+ in the cytosol. methenyltetrahydrofolate cyclohydrolase (EC 3.5.4.9), encoded by ECK0522.
- 2 H+ + 5,10-Methylenetetrahydrofolate + Nicotinamide adenine dinucleotide - reduced → 5-Methyltetrahydrofolate + Nicotinamide adenine dinucleotide in the cytosol. 5,10-methylenetetrahydrofolate reductase (NADH), encoded by ECK3933.